Path2Models BMID000000142736: Valine, leucine and isoleucine degradation
Organism: Mycoplasma hyorhinis (strain MCLD)
4 reactions and 5 genes.
The model assigns no subsystems; reactions are grouped by the KEGG pathway of their KEGG reaction, so a group may be only a fragment of its pathway. Arrows are two-way because the pipeline did not curate directions.

- 2 H(+) + (S)-3-methyl-2-oxovalerate + Thiamine diphosphate <=> CO(2) + 2-Methyl-1-hydroxybutyl-TPP in the intracellular. R07603 (EC 1.2.4.4), encoded by SRH_02135 or SRH_03270.
- H(+) + [Dihydrolipoyllysine-residue (2-methylpropanoyl)transferase] S-(2-methylbutanoyl)dihydrolipoyllysine + Thiamine diphosphate <=> 2-Methyl-1-hydroxybutyl-TPP + Enzyme N6-(lipoyl)lysine in the intracellular. R07604 (EC 1.2.4.4), encoded by SRH_02135 or SRH_03270.
- H(+) + NADH(2-) + Enzyme N6-(lipoyl)lysine <=> dihydrolipoylprotein + NAD(+) in the intracellular. enzyme N6-(dihydrolipoyl)lysine:NAD+ oxidoreductase (EC 1.8.1.4), encoded by SRH_02135 or SRH_03270 or SRH_03255 or SRH_03260 or SRH_03265.
- dihydrolipoylprotein + 2-methylbutanoyl-CoA <=> CoA + [Dihydrolipoyllysine-residue (2-methylpropanoyl)transferase] S-(2-methylbutanoyl)dihydrolipoyllysine in the intracellular. (S)-2-methylbutanoyl-CoA:enzyme N6-(dihydrolipoyl)lysine S-(2-methylbutanoyl)transferase (EC 2.3.1.168), encoded by SRH_02135 or SRH_03270.